Nitrogen metabolism - Variovorax sp. EBFNA2
KEGG pathway vae00910
Organism: Variovorax sp. EBFNA2 (Prokaryotes > Bacteria > Betaproteobacteria > Variovorax)
The steps and any description are KEGG's general ones. This genome's genes are matched to them by orthology.
Only part of this genome's gene assignments is listed here.
Class: Metabolism > Energy metabolism

## Assimilatory nitrate reduction, nitrate => ammonia (module M00531, complete in this genome)
(1) Nitrate <=> Nitrite. Nitrite + Acceptor + H2O <=> Nitrate + Reduced acceptor (R00798, EC 1.7.99.-). Catalysed by nitrate reductase / nitrite oxidoreductase, beta subunit: narH (RZE79_33410); assimilatory nitrate reductase catalytic subunit: RZE79_20750; nitrate reductase gamma subunit: narI (RZE79_33420).
(2) Nitrite => Ammonia. Ammonia + 3 NAD+ + 2 H2O <=> Nitrite + 3 NADH + 3 H+ (R00787, EC 1.7.1.15, 1.7.1.4). Catalysed by nitrite reductase (NADH) large subunit: nirB (RZE79_27150); nitrite reductase (NADH) small subunit: nirD (RZE79_27155); nitrite reductase [NAD(P)H] small subunit: nirD (RZE79_20745); nitrite reductase [NAD(P)H] large subunit: nirB (RZE79_20735). Alternatively: Ammonia + 3 NADP+ + 2 H2O <=> Nitrite + 3 NADPH + 3 H+ (R00789, EC 1.7.1.4). Catalysed by nitrite reductase [NAD(P)H] small subunit: nirD; nitrite reductase [NAD(P)H] large subunit: nirB.

## Further reactions
  Nitrate => Nitrite. Nitrate + Hydroquinone <=> Nitrite + Quinone + H2O (R09497, EC 1.7.5.1). Catalysed by nitrate reductase / nitrite oxidoreductase, beta subunit: narH; nitrate reductase gamma subunit: narI.
  L-Glutamate <=> Ammonia. L-Glutamate + NADP+ + H2O <=> 2-Oxoglutarate + Ammonia + NADPH + H+ (R00248, EC 1.4.1.4). Catalysed by glutamate dehydrogenase (NADP+): gdhA (RZE79_09910).
  HCO3- + Cyanate => Carbamate. Cyanate + H+ + HCO3- <=> CO2 + Carbamate (R03546, EC 4.2.1.104). Catalysed by cyanate lyase: cynS (RZE79_24230).
  Formamide => Ammonia + Formate. Formamide + H2O <=> Formate + Ammonia (R00524, EC 3.5.1.49). Catalysed by formamidase: RZE79_13135.
  Nitrile => Ammonia. Nitrile + 2 H2O <=> Carboxylate + Ammonia (R00540, EC 3.5.5.1). Catalysed by nitrilase: RZE79_32055.

## Other genes on the map
  ntrB (RZE79_20710): nitrate/nitrite transport system permease protein [K15577]

## Modules complete in this genome
  Assimilatory nitrate reduction, nitrate => ammonia (M00531)
  Dissimilatory nitrate reduction, nitrate => ammonia (M00530)
